Path2Models BMID000000142599: Amino sugar and nucleotide sugar metabolism
Organism: Gluconacetobacter diazotrophicus (strain ATCC 49037 / DSM 5601 / PAl5)
33 reactions and 45 genes.
The model assigns no subsystems; reactions are grouped by the KEGG pathway of their KEGG reaction, so a group may be only a fragment of its pathway. Arrows are two-way because the pipeline did not curate directions.

1. UDP-glucose 4-epimerase, EC 5.1.3.2
   UDP-D-glucose(2-) <-> UDP-alpha-D-galactose  (intracellular)
   Genes: galE or galE or MetaCyc_GJPS_845_MONOMER

2. UDP-glucose:alpha-D-galactose-1-phosphate uridylyltransferase, EC 2.7.7.12
   alpha-D-galactose 1-phosphate(2-) + UDP-D-glucose(2-) <-> alpha-D-glucose 1-phosphate(2-) + UDP-alpha-D-galactose  (intracellular)

3. alpha-D-Glucose 1-phosphate 1,6-phosphomutase, EC 5.4.2.10, 5.4.2.2, 5.4.2.5, 5.4.2.6, 5.4.2.8
   alpha-D-glucose 6-phosphate(2-) <-> alpha-D-glucose 1-phosphate(2-)  (intracellular)
   Genes: pgm or MetaCyc_GJPS_3191_MONOMER

4. UTP:alpha-D-glucose-1-phosphate uridylyltransferase, EC 2.7.7.9
   H(+) + diphosphate(3-) + UDP-D-glucose(2-) <-> H(+) + UTP (3-) + alpha-D-glucose 1-phosphate(2-)  (intracellular)
   Genes: galU or MetaCyc_GJPS_636_MONOMER or MetaCyc_GJPS_1935_MONOMER

5. ATP:alpha-D-glucose-1-phosphate adenylyltransferase, EC 2.7.7.27
   H(+) + ATP + alpha-D-glucose 1-phosphate(2-) <-> diphosphate(3-) + ADP-D-glucose  (intracellular)

6. GTP:alpha-D-mannose-1-phosphate guanylyltransferase, EC 2.7.7.13
   H(+) + GTP + alpha-D-mannose 1-phosphate(2-) <-> diphosphate(3-) + GDP-alpha-D-mannose  (intracellular)
   Genes: GDIA_RS05875 or MetaCyc_GJPS_846_MONOMER

7. GDP:D-mannose-1-phosphate guanylyltransferase, EC 2.7.7.22
   H(+) + GDP-alpha-D-mannose + phosphate <-> H(+) + GDP(2-) + alpha-D-mannose 1-phosphate(2-)  (intracellular)
   Genes: GDIA_RS05875 or MetaCyc_GJPS_846_MONOMER

8. D-mannose 6-phosphate 1,6-phosphomutase, EC 5.4.2.8
   alpha-D-mannose 1-phosphate(2-) <-> D-mannopyranose 6-phosphate(2-)  (intracellular)
   Genes: pgmG or GDIA_RS16215 or MetaCyc_GJPS_1936_MONOMER or MetaCyc_GJPS_3195_MONOMER

9. Protein-N(pai)-phosphohistidine:sugar N(pai)-phosphotransferase, EC 2.7.1.69
   2 H(+) + D-mannopyranose 6-phosphate(2-) + Protein histidine <-> D-mannopyranose + Protein N(pi)-phospho-L-histidine  (intracellular)
   Genes: GDIA_RS09575

10. ATP:D-mannose 6-phosphotransferase, EC 2.7.1.1, 2.7.1.7
   H(+) + D-mannopyranose 6-phosphate(2-) + ADP <-> D-mannopyranose + ATP  (intracellular)
   Genes: GDIA_RS09575

11. D-mannose-6-phosphate aldose-ketose-isomerase, EC 5.3.1.8
   beta-D-fructofuranose 6-phosphate(2-) <-> D-mannopyranose 6-phosphate(2-)  (intracellular)
   Genes: GDIA_RS09305 or MetaCyc_GJPS_1152_MONOMER

12. UTP:N-acetyl-alpha-D-glucosamine-1-phosphate uridylyltransferase, EC 2.7.7.23
   H(+) + diphosphate(3-) + UDP-N-acetyl-alpha-D-glucosamine(2-) <-> H(+) + UTP (3-) + N-acetyl-alpha-D-glucosamine 1-phosphate(2-)  (intracellular)
   Genes: glmU or MetaCyc_GJPS_1810_MONOMER

13. Acetyl-CoA:D-glucosamine-1-phosphate N-acetyltransferase, EC 2.3.1.157
   H(+) + CoA + N-acetyl-alpha-D-glucosamine 1-phosphate(2-) <-> acetyl-CoA(4-) + alpha-D-glucosamine 1-phosphate(1-)  (intracellular)
   Genes: glmU or MetaCyc_GJPS_1810_MONOMER

14. acetyl-CoA:D-glucosamine-6-phosphate N-acetyltransferase, EC 2.3.1.4
   H(+) + CoA + N-acetyl-D-glucosamine 6-phosphate <-> acetyl-CoA(4-) + 2-ammonio-2-deoxy-D-glucopyranose 6-phosphate(1-)  (intracellular)
   Genes: nagA

15. L-glutamine:D-fructose-6-phosphate isomerase (deaminating), EC 2.6.1.16
   L-glutamine zwitterion + beta-D-fructofuranose 6-phosphate(2-) <-> 2-ammonio-2-deoxy-D-glucopyranose 6-phosphate(1-) + L-glutamate  (intracellular)
   Genes: glmS or GDIA_RS01355 or MetaCyc_GJPS_1811_MONOMER

16. N-Acetyl-D-glucosamine-6-phosphate amidohydrolase, EC 3.5.1.25
   H2O + N-acetyl-D-glucosamine 6-phosphate <-> acetate + 2-ammonio-2-deoxy-D-glucopyranose 6-phosphate(1-)  (intracellular)
   Genes: nagA or MetaCyc_GJPS_2620_MONOMER

17. D-Glucosamine 1-phosphate 1,6-phosphomutase, EC 5.4.2.10, 5.4.2.2
   alpha-D-glucosamine 1-phosphate(1-) <-> 2-ammonio-2-deoxy-D-glucopyranose 6-phosphate(1-)  (intracellular)
   Genes: glmM or MetaCyc_GJPS_823_MONOMER

18. D-glucosamine-6-phosphate aminohydrolase (ketol isomerizing), EC 3.5.99.6
   H2O + 2-ammonio-2-deoxy-D-glucopyranose 6-phosphate(1-) <-> NH4(+) + beta-D-fructofuranose 6-phosphate(2-)  (intracellular)
   Genes: GDIA_RS01355 or glmS or MetaCyc_GJPS_298_MONOMER

19. alpha-D-Glucose 6-phosphate ketol-isomerase, EC 5.3.1.9
   beta-D-fructofuranose 6-phosphate(2-) <-> alpha-D-glucose 6-phosphate(2-)  (intracellular)
   Genes: GDIA_RS11850

20. ATP:alpha-D-glucose 6-phosphotransferase, EC 2.7.1.1, 2.7.1.2
   H(+) + alpha-D-glucose 6-phosphate(2-) + ADP <-> ATP + alpha-D-glucose  (intracellular)
   Genes: glk

21. Polyphosphate:D-glucose 6-phosphotransferase, EC 2.7.1.63
   an oligophosphate + alpha-D-glucose <-> an oligophosphate + alpha-D-glucose 6-phosphate(2-)  (intracellular)
   Genes: glk

22. ATP:D-fructose 6-phosphotransferase, EC 2.7.1.1, 2.7.1.4
   H(+) + ADP + beta-D-fructofuranose 6-phosphate(2-) <-> beta-D-fructofuranose + ATP  (intracellular)
   Genes: GDIA_RS00465 or MetaCyc_GJPS_1898_MONOMER

23. R07659, EC 2.6.1.87
   UDP-4-amino-4-deoxy-beta-L-arabinose + 2-oxoglutarate <-> UDP-beta-L-threo-pentopyranos-4-ulose(2-) + L-glutamate  (intracellular)
   Genes: MetaCyc_GJPS_2060_MONOMER

24. R07658, EC 1.1.1.305
   NAD(+) + UDP-alpha-D-glucuronate(3-) <-> NADH(2-) + CO(2) + UDP-beta-L-threo-pentopyranos-4-ulose(2-)  (intracellular)

25. UDP-glucose:NAD+ 6-oxidoreductase, EC 1.1.1.22
   H2O + UDP-D-glucose(2-) + 2 NAD(+) <-> 3 H(+) + 2 NADH(2-) + UDP-alpha-D-glucuronate(3-)  (intracellular)
   Genes: GDIA_RS03860 or GDIA_RS09335 or MetaCyc_GJPS_1158_MONOMER or MetaCyc_GJPS_2586_MONOMER

26. UDP-N-acetylmuramate:NADP+ oxidoreductase, EC 1.1.1.158
   H(+) + NADH(2-) + UDP-N-acetyl-3-O-(1-carboxylatovinyl)-alpha-D-glucosamine <-> UDP-N-acetyl-alpha-D-muramate + NAD(+)  (intracellular)
   Genes: murB

27. UDP-N-acetylmuramate:NADP+ oxidoreductase, EC 1.1.1.158
   H(+) + UDP-N-acetyl-3-O-(1-carboxylatovinyl)-alpha-D-glucosamine + NADPH <-> NADP(+) + UDP-N-acetyl-alpha-D-muramate  (intracellular)
   Genes: murB or MetaCyc_GJPS_3248_MONOMER

28. UDP-glucuronate 4-epimerase, EC 5.1.3.6
   UDP-alpha-D-galacturonate <-> UDP-alpha-D-glucuronate(3-)  (intracellular)
   Genes: GDIA_RS03760

29. UDP-glucuronate 5'-epimerase, EC 5.1.3.12
   UDP-alpha-D-glucuronate(3-) <-> UDP-L-iduronate(3-)  (intracellular)
   Genes: MetaCyc_GJPS_2563_MONOMER

30. Phosphoenolpyruvate:UDP-N-acetyl-D-glucosamine 1-carboxyvinyl-transferase, EC 2.5.1.7
   UDP-N-acetyl-alpha-D-glucosamine(2-) + phosphoenolpyruvate <-> UDP-N-acetyl-3-O-(1-carboxylatovinyl)-alpha-D-glucosamine + phosphate  (intracellular)
   Genes: murA or MetaCyc_GJPS_1466_MONOMER

31. N-acetylmuramate 6-phosphate hydro-lyase (N-acetyl-D-glucosamine 6-phosphate forming), EC 4.2.1.126
   (R)-lactate + N-acetyl-D-glucosamine 6-phosphate <-> N-acetyl-beta-muramate 6-phosphate + H2O  (intracellular)
   Genes: GDIA_RS15760 or MetaCyc_GJPS_3275_MONOMER

32. chitobiose N-acetylglucosaminohydrolase, EC 3.2.1.52
   N,N'-diacetylchitobiose + H2O <-> 2 N-acetyl-D-glucosamine  (intracellular)
   Genes: gluP or MetaCyc_GJPS_614_MONOMER

33. R07660, EC 2.1.2.13
   H(+) + UDP-4-deoxy-4-formamido-beta-L-arabinose + (6S)-5,6,7,8-tetrahydrofolate <-> UDP-4-amino-4-deoxy-beta-L-arabinose + 10-formyltetrahydrofolate(2-)  (intracellular)